Organism: Homo sapiens
Category: Metabolic

## Description
A triglyceride (TG, triacylglycerol, TAG, or triacylglyceride) is an ester derived from glycerol and three fatty acids. Triglycerides are the main constituents of body fat in humans and other animals, as well as vegetable fat. They are also present in the blood to enable the bidirectional transference of adipose fat and blood glucose from the liver, and are a major component of human skin oils. (Wikipedia) De novo biosynthesis of triglycerides is also known as the phosphatidic acid pathway, and it is mainly associated with the liver and adipose tissue. All membrane-localized enzymes are coloured dark green in the image. First, dihydroxyacetone phosphate (or glycerone phosphate) from glycolysis is used by the cytosolic enzyme glycerol-3-phosphate dehydrogenase [NAD(+)] to synthesize sn-glycerol 3-phosphate. Second, the mitochondrial outer membrane enzyme glycerol-3-phosphate acyltransferase esterifies an acyl-group to the sn-1 position of sn-glycerol 3-phosphate to form 1-acyl-sn-glycerol 3-phosphate (lysophosphatidic acid or LPA). The next three steps are localized to the endoplasmic reticulum membrane. The enzyme 1-acyl-sn-glycerol-3-phosphate acyltransferase converts LPA into phosphatidic acid (1,2-diacyl-sn-glycerol 3-phosphate) by esterifying an acyl-group to the sn-2 position of the glycerol backbone. Next, magnesium-dependent phosphatidate phosphatase catalyzes the conversion of phosphatidic acid into diacylglycerol. Last, the enzyme diacylglycerol O-acyltransferase synthesizes triacylglycerol from diacylglycerol and a fatty acyl-CoA.

## Steps
1. NADH + Dihydroxyacetone phosphate + Hydrogen Ion => NAD + Glycerol 3-phosphate; enzyme: Glycerol-3-phosphate dehydrogenase [NAD(+)], cytoplasmic (GPD1)
2. Docosanoyl-CoA + Glycerol 3-phosphate => Coenzyme A + LPA(22:0/0:0); enzyme: Glycerol-3-phosphate acyltransferase 1, mitochondrial (GPAM)
3. Eicosadienoyl-CoA + LPA(22:0/0:0) => Coenzyme A + PA(22:0/20:2(11Z,14Z)); enzyme: 1-acyl-sn-glycerol-3-phosphate acyltransferase alpha (AGPAT1)
4. Water + PA(22:0/20:2(11Z,14Z)) => DG(22:0/20:2(11Z,14Z)/0:0) + Phosphate; enzyme: Phosphatidate phosphatase LPIN1 (LPIN1)
5. Tetracosanoyl-CoA + DG(22:0/20:2(11Z,14Z)/0:0) => Coenzyme A + TG(22:0/20:2(11Z,14Z)/24:0); enzyme: Diacylglycerol O-acyltransferase 1 (DGAT1)

## Linked pathways
Glycolysis via Dihydroxyacetone phosphate

## Proteins
Glycerol-3-phosphate acyltransferase 1, mitochondrial (GPAM, Q9HCL2); Glycerol-3-phosphate dehydrogenase [NAD(+)], cytoplasmic (GPD1, P21695); 1-acyl-sn-glycerol-3-phosphate acyltransferase alpha (AGPAT1, Q99943); Diacylglycerol O-acyltransferase 1 (DGAT1, O75907); Phosphatidate phosphatase LPIN1 (LPIN1, Q14693)

## Metabolites
Coenzyme A; DG(22:0/20:2(11Z,14Z)/0:0); Dihydroxyacetone phosphate; Docosanoyl-CoA; Eicosadienoyl-CoA; Glycerol 3-phosphate; Hydrogen Ion; LPA(22:0/0:0); NAD; NADH; PA(22:0/20:2(11Z,14Z)); Phosphate; TG(22:0/20:2(11Z,14Z)/24:0); Tetracosanoyl-CoA; Water

## References
PMID 18238778, PMID 21873652, PMID 16214399, PMID 8944226, PMID 24549054, PMID 7772607, PMID 14702039, PMID 17974005

Pathway: De Novo Triacylglycerol Biosynthesis TG(22:0/20:2(11Z,14Z)/24:0) (SMP0036231, PW037133)